One subsystem of AGORA2 Escherichia coli NCCP15647, a genome-scale metabolic model of Escherichia coli NCCP15647, version 2.01: 7 reactions and 7 genes.

1. CMP-N-acetylneuraminate:alpha-N-acetylneuraminyl-2,3-beta-D-galactoside alpha-2,8-N-acetylneuraminyltransferase
   CMP-N-acetyl-beta-neuraminate(2-) + alpha-N-acetylneuraminosyl-(2->3)-beta-D-galactosyl-(1->4)-beta-D-glucosylceramide(1-) <=> CMP + GD3 + proton  (cytosol)
   Genes: WP_000347235.1 or WA3_RS0123745

2. CMP-N-acetylneuraminate:alpha-N-acetylneuraminyl-2,3-beta-D-galactoside alpha-2,8-N-acetylneuraminyltransferase
   alpha-N-Acetylneuraminyl-2,3-beta-D-galactosyl-R + CMP-N-acetyl-beta-neuraminate(2-) <=> alpha-N-Acetylneuraminyl-2,8-alpha-N-acetylneuraminyl-2,3-beta-D- galactosyl-R + CMP + proton  (cytosol)
   Genes: WP_000347235.1 or WA3_RS0123745

3. Acylneuraminyl hydrolase
   N-acetylneuraminate + GT1b <=> GQ1 + Water  (cytosol)
   Genes: WP_000871517.1

4. Acylneuraminyl hydrolase
   N-acetylneuraminate + D-galactosyl-N-acylsphingosine + proton <=> N-Acetylneuraminyl-Galactosylceramide + Water  (cytosol)
   Genes: WP_000871517.1

5. beta-L-galactose-1-phosphate phosphohydrolase
   D-galactopyranose 1-phosphate + Water <=> L-Galactose + hydrogenphosphate  (cytosol)
   Genes: WP_001307855.1

6. D-Galactosyl-N-acetyl-D-galactosaminyl-(N-acetylneuraminyl)-D- galactosyl-D-glucosylceramide galactohydrolase
   ganglioside GM1 + Water <=> N-Acetyl-D-galactosaminyl-1,4-beta-N-acetylneuraminyl-2,3-alpha-D- galactosyl-1,4-beta-D-glucosylceramide + D-Galactose  (cytosol)
   Genes: WA3_RS0123400

7. UDP-alpha-D-galactose:D-galactosyl-(1->4)-beta-D-glucosyl-R 3-beta-galactosyltransferase
   D-Galactosyl-1,4-beta-D-glucosyl-R + UDP-D-galactose(2-) <=> D-Galactosyl-1,3-beta-D-galactosyl-1,4-beta-D-glucosyl-R + proton + UDP  (cytosol)
   Genes: WA3_RS0110115 or WP_000139667.1

Subsystem: N-glycan degradation